# Oxidative phosphorylation - Microbacterium sp. CGR1
KEGG pathway mim00190
Organism: Microbacterium sp. CGR1 (Prokaryotes > Bacteria > Actinomycetota > Microbacterium)
Projected from a reference pathway through KEGG orthologs, so not all of it need apply to this organism.
Class: Metabolism > Energy metabolism

## Reactions
* Succinate + Quinone => Fumarate + Hydroquinone. Quinone + Succinate <=> Hydroquinone + Fumarate (R02164, EC 1.3.5.1). Catalysed by succinate dehydrogenase flavoprotein subunit: AKG07_07000, AKG07_16075; succinate dehydrogenase iron-sulfur subunit: AKG07_07005; succinate dehydrogenase cytochrome b subunit: AKG07_06990; succinate dehydrogenase membrane anchor subunit: AKG07_06995.

## Other genes on the map
* AKG07_00685: NADH dehydrogenase [K03885; EC 1.6.5.9]
* AKG07_06005: ubiquinol-cytochrome C reductase [K03890; EC 7.1.1.8]
* AKG07_06010: ubiquinol-cytochrome c reductase cytochrome b subunit [K03891; EC 7.1.1.8]
* AKG07_06000: cystathionine beta-lyase [K03889; EC 7.1.1.8]
* AKG07_05270: protoheme IX farnesyltransferase [K02257; EC 2.5.1.141]
* AKG07_06030: cytochrome c oxidase subunit IV [K27109; EC 7.1.1.9]
* AKG07_05995: cytochrome B [K02276; EC 7.1.1.9]
* AKG07_06035: cytochrome C oxidase subunit I [K02274; EC 7.1.1.9]
* AKG07_06040: cytochrome C oxidase subunit II [K02275; EC 7.1.1.9]
* AKG07_05260: cytochrome oxidase assembly protein [K02259; EC 1.17.99.9]
* AKG07_10015: cytochrome BD ubiquinol oxidase subunit I [K00425; EC 7.1.1.7]
* AKG07_10010: cytochrome C oxidase assembly protein [K00426; EC 7.1.1.7]
* AKG07_02195: ATP synthase F0F1 subunit alpha [K02111; EC 7.1.2.2, 7.2.2.1]
* AKG07_02205: ATP F0F1 synthase subunit beta [K02112; EC 7.1.2.2, 7.2.2.1]
* AKG07_02200: ATP synthase F0F1 subunit gamma [K02115]
* AKG07_02190: ATP synthase F0F1 subunit delta [K02113]
* AKG07_02210: ATP synthase F0F1 subunit epsilon [K02114]
* AKG07_02175: ATP synthase F0F1 subunit A [K02108]
* AKG07_02185: ATP synthase F0F1 subunit B [K02109]
* AKG07_02180: ATP F0F1 synthase subunit C [K02110]
* AKG07_15600: inorganic pyrophosphatase [K01507; EC 3.6.1.1]
* AKG07_07890: polyphosphate kinase [K00937; EC 2.7.4.1]

## Modules complete in this genome
* Succinate dehydrogenase, prokaryotes (M00149)
* Cytochrome bc1 complex respiratory unit (M00151)
* Cytochrome c oxidase, prokaryotes (M00155)
* F-type ATPase, prokaryotes and chloroplasts (M00157)
